Arginine and proline metabolism in Bifidobacterium felsineum
Subsystem of 2045440.0 (lanl/friendlyNets), a genome-scale metabolic model of Bifidobacterium felsineum. It holds 20 reactions and 12 genes.
The model file names no subsystems; reactions are grouped by the subsystem or pathway that their identifiers have in BiGG, VMH, KEGG or MetaCyc, so a group may be only a fragment of its pathway.

reaction | equation | compartment | EC | gene rule | PMID
Creatinine iminohydrolase | Creatinine + H2O + H+ <=> NH3 + N-Methylhydantoin | cytosol | 3.5.4.1, 3.5.4.21 | WP_207761533.1 | -
N2-Acetyl-L-ornithine:2-oxoglutarate aminotransferase | 2-Oxoglutarate + N-Acetylornithine <=> 2-Acetamido-5-oxopentanoate + L-Glutamate | cytosol | 2.6.1.11 | WP_100493687.1 | -
ATP:L-glutamate 5-phosphotransferase | L-Glutamate + ATP => L-Glutamyl 5-phosphate + ADP | cytosol | 2.7.2.11 | WP_100494690.1 | -
L-glutamate-5-semialdehyde:NADP+ 5-oxidoreductase (phosphorylating) | NADPH + H+ + L-Glutamyl 5-phosphate => L-Glutamate5-semialdehyde + NADP + Phosphate | cytosol | 1.2.1.41 | WP_100494871.1 | -
L-glutamate 5-semialdehyde dehydratase (spontaneous) | L-Glutamate5-semialdehyde => H2O + H+ + 1-Pyrroline-5-carboxylate | cytosol | - | - | -
L-Proline:NADP+ 5-oxidoreductase | NADP + L-Proline <=> 1-Pyrroline-5-carboxylate + NADPH + 2 H+ | cytosol | 1.5.1.2 | WP_100494157.1 | -
L-Proline:NAD+ 5-oxidoreductase | NAD + L-Proline <=> NADH + 2 H+ + 1-Pyrroline-5-carboxylate | cytosol | 1.5.1.2 | WP_100494157.1 | -
Acetyl-CoA:L-glutamate N-acetyltransferase | Acetyl-CoA + L-Glutamate => N-Acetyl-L-glutamate + CoA + H+ | cytosol | 2.3.1.1 | WP_100493685.1 | -
N2-Acetyl-L-ornithine:L-glutamate N-acetyltransferase | N-Acetylornithine + L-Glutamate <=> Ornithine + N-Acetyl-L-glutamate | cytosol | 2.3.1.35 | WP_100493685.1 | -
N2-Acetyl-L-ornithine amidohydrolase | H2O + N-Acetylornithine <=> Acetate + Ornithine | cytosol | 3.5.1.14, 3.5.1.16 | WP_100493677.1 | -
N-acetyl-L-citrulline amidohydrolase | N-Acetyl-L-citrulline + H2O <=> Acetate + Citrulline | cytosol | 3.5.1.16 | WP_100493677.1 | -
Carbamoyl-phosphate:L-ornithine carbamoyltransferase | Ornithine + Carbamoylphosphate => Phosphate + H+ + Citrulline | cytosol | 2.1.3.3 | WP_100493688.1 | -
L-ornithine carboxy-lyase (putrescine-forming) | Ornithine + H+ => CO2 + Putrescine | cytosol | 4.1.1.17 | - | -
carboxyspermidine:NADP+ oxidoreductase | NADPH + H+ + Putrescine + L-Aspartate4-semialdehyde => H2O + NADP + (2S)-2-amino-5-[(3-aminopropyl)amino]pentanoate | cytosol | 1.5.1.-, 1.5.1.43 | - | -
carboxyspermidine carboxy-lyase (spermidine-forming) | (2S)-2-amino-5-[(3-aminopropyl)amino]pentanoate + H+ => CO2 + Spermidine | cytosol | 4.1.1.-, 4.1.1.96 | - | -
ATP:N-acetyl-L-glutamate 5-phosphotransferase | ATP + N-Acetyl-L-glutamate <=> n-acetylglutamyl-phosphate + ADP | cytosol | 2.7.2.8 | WP_100493686.1 | -
N-acetyl-L-glutamate-5-semialdehyde:NADP+ 5-oxidoreductase (phosphrylating) | NADPH + H+ + n-acetylglutamyl-phosphate => NADP + Phosphate + 2-Acetamido-5-oxopentanoate | cytosol | 1.2.1.38 | WP_100493684.1 | -
4-Guanidinobutanamide amidohydrolase | 4-Guanidinobutanamide + H2O => 4-Guanidinobutanoate + NH3 | cytosol | 3.5.1.4 | WP_100494060.1 | -
4-Aminobutyraldehyde:NAD+ oxidoreductase | 4-Aminobutanal + H2O + NADP => GABA + NADPH + 2 H+ | cytosol | 1.2.1.3 | WP_100494444.1 | -
4-aminobutanal:NAD+ 1-oxidoreductase | H2O + NAD + 4-Aminobutanal => NADH + 2 H+ + GABA | cytosol | 1.2.1.-, 1.2.1.19, 1.2.1.3 | WP_100494444.1 | -